Cardiolipin Biosynthesis CL(11:0/a-13:0/23:0/23:0) (SMP0612060)

Organism: Rattus norvegicus
Category: Metabolite Pathway / Metabolic
Propagated by homology from SMP0185834

Description
Cardiolipin (CL) is an important component of the inner mitochondrial membrane where it constitutes about 20% of the total lipid composition. It is essential for the optimal function of numerous enzymes that are involved in mitochondrial energy metabolism (Wikipedia). Cardiolipin biosynthesis occurs mainly in the mitochondria, but there also exists an alternative synthesis route for CDP-diacylglycerol that takes place in the endoplasmic reticulum. This second route may supplement this pathway. All membrane-localized enzymes are coloured dark green in the image. First, dihydroxyacetone phosphate (or glycerone phosphate) from glycolysis is used by the cytosolic enzyme glycerol-3-phosphate dehydrogenase [NAD(+)] to synthesize sn-glycerol 3-phosphate. Second, the mitochondrial outer membrane enzyme glycerol-3-phosphate acyltransferase esterifies an acyl-group to the sn-1 position of sn-glycerol 3-phosphate to form 1-acyl-sn-glycerol 3-phosphate (lysophosphatidic acid or LPA). Third, the enzyme 1-acyl-sn-glycerol-3-phosphate acyltransferase converts LPA into phosphatidic acid (PA or 1,2-diacyl-sn-glycerol 3-phosphate) by esterifying an acyl-group to the sn-2 position of the glycerol backbone. PA is then transferred to the inner mitochondrial membrane to continue cardiolipin synthesis. Fourth, magnesium-dependent phosphatidate cytidylyltransferase catalyzes the conversion of PA into CDP-diacylglycerol. Fifth, CDP-diacylglycerol--glycerol-3-phosphate 3-phosphatidyltransferase synthesizes phosphatidylglycerophosphate (PGP). Sixth, phosphatidylglycerophosphatase and protein-tyrosine phosphatase dephosphorylates PGP to form phosphatidylglycerol (PG). Last, cardiolipin synthase catalyzes the synthesis of cardiolipin by transferring a phosphatidyl group from a second CDP-diacylglycerol to PG. It requires a divalent metal cation cofactor.

References
PMID 15057822, PMID 22673903, PMID 15489334, PMID 15632090